One subsystem of iAO358 (areias03/tmCOM), a genome-scale metabolic model of an organism or community that the file does not name: 15 reactions.

1. unk
   H2O + S-adenosyl-L-homocysteine <-> L-homocysteine + adenosine  (cytoplasm)

2. metE
   L-homocysteine + 5-methyltetrahydrofolate <-> L-methionine + tetrahydrofolate  (cytoplasm)

3. metK
   ATP + H2O + L-methionine -> S-adenosyl-L-methionine + diphosphate + phosphate  (cytoplasm)

4. unk
   L-methionine + 4-methyl-2-oxopentanoate <-> L-leucine + 4-methylthio 2-oxobutyrate  (cytoplasm)

5. unk
   3-methyl-2-oxopentanoate + L-methionine <-> 4-methylthio 2-oxobutyrate + L-isoleucine  (cytoplasm)

6. unk
   phenylpyruvate + L-methionine <-> 4-methylthio 2-oxobutyrate + L-phenylalanine  (cytoplasm)

7. unk
   L-methionine + 4-hydroxyphenylpyruvate <-> L-tyrosine + 4-methylthio 2-oxobutyrate  (cytoplasm)

8. unk
   2-oxoglutarate + L-methionine <-> 4-methylthio 2-oxobutyrate + L-glutamate  (cytoplasm)

9. unk
   4-methylthio 2-oxobutyrate -> CO2 + methional  (cytoplasm)

10. unk
   indol-3-pyruvate + L-methionine <-> L-tryptophan + 4-methylthio 2-oxobutyrate  (cytoplasm)

11. unk
   H2O + L-methionine -> methanethiol + NH3 + 2-oxobutanoate  (cytoplasm)

12. metA
   L-homoserine + succinyl-CoA <-> coenzyme A + O-succinyl-L-homoserine  (cytoplasm)

13. metB2
   O-succinyl-L-homoserine + L-cysteine <-> succinate + cystathionine  (cytoplasm)

14. metB1
   O-succinyl-L-homoserine + L-cysteine <-> succinate + cystathionine  (cytoplasm)

15. metC
   H2O + cystathionine -> pyruvate + L-homocysteine + NH3  (cytoplasm)

Subsystem: Methionine metabolism